One subsystem of Path2Models BMID000000141652, a genome-scale metabolic model of Nitrobacter hamburgensis (strain X14 / DSM 10229): 7 reactions and 10 genes.
The model assigns no subsystems; reactions are grouped by the KEGG pathway of their KEGG reaction, so a group may be only a fragment of its pathway. Arrows are two-way because the pipeline did not curate directions.

reaction | equation | compartment | EC | gene rule | PMID
D-glyceraldehyde-3-phosphate aldose-ketose-isomerase | glycerone phosphate ⇌ D-glyceraldehyde 3-phosphate | intracellular | 5.3.1.1 | Nham_1736 or MetaCyc_GHP7_1763_MONOMER | -
1D-myo-Inositol 4-phosphate phosphohydrolase | H2O + 1D-myo-inositol 4-phosphate(2-) ⇌ myo-inositol + phosphate | intracellular | 3.1.3.25 | Nham_1141 or Nham_3181 or Nham_3537 | -
1D-myo-Inositol 3-phosphate phosphohydrolase | H2O + 1D-myo-inositol 3-phosphate(2-) ⇌ myo-inositol + phosphate | intracellular | 3.1.3.25 | Nham_1141 or Nham_3181 or Nham_3537 or MetaCyc_GHP7_3232_MONOMER | -
1D-myo-Inositol 1-phosphate phosphohydrolase | H2O + 1D-myo-inositol 1-phosphate(2-) ⇌ myo-inositol + phosphate | intracellular | 3.1.3.25 | Nham_1141 or Nham_3181 or Nham_3537 or MetaCyc_GHP7_3232_MONOMER or MetaCyc_GHP7_1160_MONOMER or MetaCyc_GHP7_3593_MONOMER | -
1D-myo-inositol-3-phosphate lyase (isomerizing) | beta-D-glucose 6-phosphate(2-) ⇌ 1D-myo-inositol 3-phosphate(2-) | intracellular | 5.5.1.4 | - | -
3-Oxopropanoate:NAD+ oxidoreductase (decarboxylating, CoA-acetylating) | CoA + 3-oxopropanoate + NAD(+) ⇌ NADH(2-) + CO(2) + acetyl-CoA(4-) | intracellular | 1.2.1.-, 1.2.1.18, 1.2.1.27 | Nham_2559 or MetaCyc_GHP7_2602_MONOMER | -
3-Oxopropanoate:NADP+ oxidoreductase (decarboxylating, CoA-acetylating) | CO(2) + acetyl-CoA(4-) + NADPH ⇌ CoA + 3-oxopropanoate + NADP(+) | intracellular | 1.2.1.-, 1.2.1.18 | Nham_2559 | -

Subsystem: Inositol phosphate metabolism